Pathway: D-Amino acid metabolism - Streptomyces sp. SirexAA-E
KEGG pathway ssx00470
Organism: Streptomyces sp. SirexAA-E (Prokaryotes > Bacteria > Actinomycetota > Streptomyces)
Projected from a reference pathway through KEGG orthologs, so not all of it need apply to this organism.
Only part of this genome's gene assignments is listed here.
Class: Metabolism > Metabolism of other amino acids

[Reactions]
  cis-4-Hydroxy-D-proline => 1-Pyrroline-4-hydroxy-2-carboxylate. cis-4-Hydroxy-D-proline + Oxygen <=> 1-Pyrroline-4-hydroxy-2-carboxylate + Hydrogen peroxide (R04221, EC 1.4.3.3). Catalysed by D-amino-acid oxidase: SACTE_5903.
  D-Arginine => D-Ornithine. D-Arginine + H2O <=> D-Ornithine + Urea (R02458, EC 3.5.3.10). Catalysed by guanidinobutyrase / D-arginase: SACTE_2238.
  D-Ornithine => 5-Amino-2-oxopentanoic acid. D-Ornithine + H2O + Oxygen <=> 5-Amino-2-oxopentanoic acid + Ammonia + Hydrogen peroxide (R02457, EC 1.4.3.3). Catalysed by D-amino-acid oxidase: SACTE_5903.
  D-Arginine => 5-Guanidino-2-oxopentanoate. D-Arginine + H2O + Oxygen <=> 5-Guanidino-2-oxopentanoate + Ammonia + Hydrogen peroxide (R02923, EC 1.4.3.3). Catalysed by D-amino-acid oxidase: SACTE_5903.
  L-Alanine <=> D-Alanine (R00401, EC 5.1.1.1). Catalysed by alanine racemase: SACTE_4016.
  D-Alanine => D-Alanyl-D-alanine. ATP + 2 D-Alanine <=> ADP + Orthophosphate + D-Alanyl-D-alanine (R01150, EC 6.3.2.4). Catalysed by D-alanine-D-alanine ligase: SACTE_4780.
  D-Glutamine => D-Glutamate. D-Glutamine + H2O <=> D-Glutamate + Ammonia (R01579, EC 3.5.1.2). Catalysed by phosphoribosylformylglycinamidine synthase subunit PurQ / glutaminase: SACTE_3503.
  D-Glutamate => UDP-N-acetylmuramoyl-L-alanyl-D-glutamate. ATP + UDP-N-acetylmuramoyl-L-alanine + D-Glutamate <=> ADP + Orthophosphate + UDP-N-acetylmuramoyl-L-alanyl-D-glutamate (R02783, EC 6.3.2.9). Catalysed by UDP-N-acetylmuramoylalanine--D-glutamate ligase: SACTE_1515.
  L-Glutamate <=> D-Glutamate (R00260, EC 5.1.1.3). Catalysed by glutamate racemase: SACTE_0468.
  D-Proline => 1-Pyrroline-2-carboxylate. D-Proline + Oxygen <=> 1-Pyrroline-2-carboxylate + Hydrogen peroxide (R02894, EC 1.4.3.3). Catalysed by D-amino-acid oxidase: SACTE_5903.
  LL-2,6-Diaminoheptanedioate <=> meso-2,6-Diaminoheptanedioate (R02735, EC 5.1.1.7). Catalysed by diaminopimelate epimerase: SACTE_4955.
  meso-2,6-Diaminoheptanedioate => L-Lysine. meso-2,6-Diaminoheptanedioate <=> L-Lysine + CO2 (R00451, EC 4.1.1.20). Catalysed by diaminopimelate decarboxylase: SACTE_0752, SACTE_4548, SACTE_5573, SACTE_6164.
